Histidine metabolism in Burkholderia pseudomallei (strain 1106a)
Subsystem of Path2Models BMID000000140628, a genome-scale metabolic model of Burkholderia pseudomallei (strain 1106a). It holds 21 reactions and 58 genes.
The model assigns no subsystems; reactions are grouped by the KEGG pathway of their KEGG reaction, so a group may be only a fragment of its pathway. Arrows are two-way because the pipeline did not curate directions.

1. 4-imidazolone-5-propanoate:oxygen oxidoreductase (MNXR47198_i), EC 1.14.13.-, 1.17.3.2
   H2O + dioxygen + 4-Imidazolone-5-propanoate <-> hydrogen peroxide + hydantoin-5-propionate  (intracellular)
   Genes: BURPS1106A_0898 or BURPS1106A_A1181 or BURPS1106A_A2318 or BURPS1106A_A3053

2. 4-imidazolone-5-propanoate amidohydrolase (MNXR55662_i), EC 3.5.2.7
   H(+) + H2O + 4-Imidazolone-5-propanoate <-> H(+) + N-formimidoyl-L-glutamate(1-)  (intracellular)
   Genes: BURPS1106A_2719 or MetaCyc_GHVF_2719_MONOMER

3. N-Formimino-L-glutamate iminohydrolase (MNXR2274_i), EC 3.5.3.13
   H2O + N-formimidoyl-L-glutamate(1-) <-> N-formyl-L-glutamate(2-) + NH4(+)  (intracellular)
   Genes: BURPS1106A_2718 or MetaCyc_GHVF_2718_MONOMER

4. N-Formyl-L-glutamate amidohydrolase (MNXR31971_i), EC 3.5.1.68
   formate + L-glutamate <-> N-formyl-L-glutamate(2-) + H2O  (intracellular)
   Genes: BURPS1106A_2716 or BURPS1106A_A0400 or MetaCyc_GHVF_4485_MONOMER or MetaCyc_GHVF_2716_MONOMER

5. L-histidine ammonia-lyase (urocanate-forming) (MNXR2963_i), EC 4.3.1.3
   NH4(+) + trans-urocanate <-> L-histidine zwitterion  (intracellular)
   Genes: BURPS1106A_2045 or BURPS1106A_2723 or MetaCyc_GHVF_2045_MONOMER or MetaCyc_GHVF_2723_MONOMER

6. L-histidinal:NAD+ oxidoreductase (MNXR59227_i), EC 1.1.1.23
   H2O + L-histidinal + NAD(+) <-> 2 H(+) + NADH(2-) + L-histidine zwitterion  (intracellular)
   Genes: BURPS1106A_3724 or MetaCyc_GHVF_3725_MONOMER

7. S-adenosyl-L-methionine:L-histidine N-methyltransferase (MNXR790_i), EC 2.1.1.-
   H(+) + S-adenosyl-L-homocysteine + N(pros)-methyl-L-histidine <-> L-histidine zwitterion + S-adenosyl-L-methionine  (intracellular)
   Genes: BURPS1106A_0537 or BURPS1106A_A1754

8. Imidazole acetaldehyde:NAD+ oxidoreductase (MNXR3098_i), EC 1.2.1.3
   2 H(+) + NADH(2-) + imidazole-4-acetate <-> imidazole-4-acetaldehyde + H2O + NAD(+)  (intracellular)
   Genes: BURPS1106A_1083 or BURPS1106A_2184 or BURPS1106A_4008 or BURPS1106A_A0435 or BURPS1106A_A1242 or BURPS1106A_A1983 or MetaCyc_GHVF_4577_MONOMER or MetaCyc_GHVF_4728_MONOMER or MetaCyc_GHVF_4901_MONOMER or MetaCyc_GHVF_5325_MONOMER or MetaCyc_GHVF_6631_MONOMER

9. L-Histidinol:NAD+ oxidoreductase (MNXR58251_i), EC 1.1.1.23
   H(+) + NADH(2-) + L-histidinal <-> L-histidinol(1+) + NAD(+)  (intracellular)
   Genes: BURPS1106A_3724 or MetaCyc_GHVF_3725_MONOMER

10. L-Histidinol-phosphate phosphohydrolase (MNXR2969_i), EC 3.1.3.15
   L-histidinol(1+) + phosphate <-> L-histidinol phosphate(1-) + H2O  (intracellular)
   Genes: MetaCyc_GHVF_3723_MONOMER

11. 5-Amino-2-oxopentanoate:2-oxoglutarate aminotransferase (MNXR31722_i), EC 2.6.1.9
   3-(imidazol-4-yl)-2-oxopropyl phosphate(2-) + L-glutamate <-> L-histidinol phosphate(1-) + 2-oxoglutarate  (intracellular)
   Genes: BURPS1106A_0582 or BURPS1106A_2013 or BURPS1106A_3723 or MetaCyc_GHVF_2013_MONOMER or MetaCyc_GHVF_581_MONOMER or MetaCyc_GHVF_3724_MONOMER

12. R00270 (MNXR14553_i)
   H(+) + H2O + 4-oxoglutaramate <-> H(+) + NH4(+) + 2-oxoglutarate  (intracellular)

13. N-Formimino-L-glutamate formiminohydrolase (MNXR33152_i), EC 3.5.3.8
   H2O + N-formimidoyl-L-glutamate(1-) <-> formamide + L-glutamate  (intracellular)
   Genes: MetaCyc_GHVF_6239_MONOMER

14. R04558 (MNXR31741_i), EC 2.4.2.-, 4.1.3.-
   H(+) + D-erythro-1-(imidazol-4-yl)glycerol 3-phosphate(2-) + 5-amino-1-(5-phospho-D-ribosyl)imidazole-4-carboxamide(2-) + L-glutamate <-> 5-[(5-phospho-1-deoxy-D-ribulos-1-ylimino)methylamino]-1-(5-phospho-D-ribosyl)imidazole-4-carboxamide + L-glutamine zwitterion  (intracellular)
   Genes: BURPS1106A_3718 or BURPS1106A_3720 or MetaCyc_GHVF_3719_MONOMER or MetaCyc_GHVF_3721_MONOMER

15. N-(5'-Phospho-D-ribosylformimino)-5-amino-1- (5''-phospho-D-ribosyl)-4-imidazolecarboxamide ketol-isomerase (MNXR4439_i), EC 5.3.1.16
   1-(5-phospho-D-ribosyl)-5-[(5-phospho-D-ribosylamino)methylideneamino]imidazole-4-carboxamide(4-) <-> 5-[(5-phospho-1-deoxy-D-ribulos-1-ylimino)methylamino]-1-(5-phospho-D-ribosyl)imidazole-4-carboxamide  (intracellular)
   Genes: BURPS1106A_3719 or MetaCyc_GHVF_3720_MONOMER

16. 4,5-Dihydro-4-oxo-5-imidazolepropanoate hydro-lyase (MNXR56038_i), EC 4.2.1.49
   H(+) + 4-Imidazolone-5-propanoate <-> H(+) + H2O + trans-urocanate  (intracellular)
   Genes: BURPS1106A_2043 or BURPS1106A_2721 or MetaCyc_GHVF_2043_MONOMER or MetaCyc_GHVF_2721_MONOMER

17. 1-(5-phospho-D-ribosyl)-ATP:diphosphate phospho-alpha-D-ribosyl-transferase (MNXR55088_i), EC 2.4.2.17
   ATP + 5-phosphoribosyl diphosphate <-> diphosphate(3-) + 1-(5-phospho-D-ribosyl)-ATP  (intracellular)
   Genes: BURPS1106A_2217 or BURPS1106A_3725 or MetaCyc_GHVF_2217_MONOMER or MetaCyc_GHVF_3726_MONOMER

18. Phosphoribosyl-ATP pyrophosphohydrolase (MNXR4426_i), EC 3.6.1.31
   H(+) + diphosphate(3-) + 1-(5-phosphoribosyl)-5'-AMP <-> 1-(5-phospho-D-ribosyl)-ATP + H2O  (intracellular)
   Genes: BURPS1106A_3716 or MetaCyc_GHVF_3717_MONOMER

19. D-erythro-1-(Imidazol-4-yl)glycerol 3-phosphate hydro-lyase (MNXR3090_i), EC 4.2.1.19
   3-(imidazol-4-yl)-2-oxopropyl phosphate(2-) + H2O <-> D-erythro-1-(imidazol-4-yl)glycerol 3-phosphate(2-)  (intracellular)
   Genes: BURPS1106A_3722 or MetaCyc_GHVF_3723_MONOMER

20. 1-(5-phospho-D-ribosyl)-AMP 1,6-hydrolase (MNXR4424_i), EC 3.5.4.19
   1-(5-phospho-D-ribosyl)-5-[(5-phospho-D-ribosylamino)methylideneamino]imidazole-4-carboxamide(4-) <-> 1-(5-phosphoribosyl)-5'-AMP + H2O  (intracellular)
   Genes: BURPS1106A_3717 or MetaCyc_GHVF_3718_MONOMER

21. R04282 (MNXR59621_i)
   H(+) + H2O + 4-Imidazolone-5-propanoate <-> H(+) + formyl-isoglutamine  (intracellular)

Genes: BURPS1106A_0898, BURPS1106A_A1181, BURPS1106A_A2318, BURPS1106A_A3053, BURPS1106A_2718, MetaCyc_GHVF_2718_MONOMER, BURPS1106A_2716, BURPS1106A_A0400, MetaCyc_GHVF_4485_MONOMER, MetaCyc_GHVF_2716_MONOMER, BURPS1106A_2719, MetaCyc_GHVF_2719_MONOMER, BURPS1106A_2043, BURPS1106A_2721, MetaCyc_GHVF_2043_MONOMER, MetaCyc_GHVF_2721_MONOMER, BURPS1106A_2045, BURPS1106A_2723, MetaCyc_GHVF_2045_MONOMER, MetaCyc_GHVF_2723_MONOMER, BURPS1106A_1083, BURPS1106A_2184, BURPS1106A_4008, BURPS1106A_A0435, BURPS1106A_A1242, BURPS1106A_A1983, MetaCyc_GHVF_4577_MONOMER, MetaCyc_GHVF_4728_MONOMER, MetaCyc_GHVF_4901_MONOMER, MetaCyc_GHVF_5325_MONOMER, MetaCyc_GHVF_6631_MONOMER, BURPS1106A_2217, BURPS1106A_3725, MetaCyc_GHVF_2217_MONOMER, MetaCyc_GHVF_3726_MONOMER, BURPS1106A_3724, MetaCyc_GHVF_3725_MONOMER, BURPS1106A_0582, BURPS1106A_2013, BURPS1106A_3723, MetaCyc_GHVF_2013_MONOMER, MetaCyc_GHVF_581_MONOMER, MetaCyc_GHVF_3724_MONOMER, BURPS1106A_3722, MetaCyc_GHVF_3723_MONOMER, BURPS1106A_3719, MetaCyc_GHVF_3720_MONOMER, BURPS1106A_3717, MetaCyc_GHVF_3718_MONOMER, BURPS1106A_3716, MetaCyc_GHVF_3717_MONOMER, BURPS1106A_3718, BURPS1106A_3720, MetaCyc_GHVF_3719_MONOMER, MetaCyc_GHVF_3721_MONOMER, BURPS1106A_0537, BURPS1106A_A1754, MetaCyc_GHVF_6239_MONOMER